EMBL GEMs Rhodobaca barguzinensis alga05: NAD Metabolism
Organism: Rhodobaca barguzinensis alga05
5 reactions and 4 genes.
The model file names no subsystems; reactions are grouped by the subsystem or pathway that their identifiers have in BiGG, VMH, KEGG or MetaCyc, so a group may be only a fragment of its pathway.

1. Nicotinate-mononucleotide adenylyltransferase, EC 6.3.5.1
   ATP + Deamino-NAD+ + L-Glutamine + H2O => AMP + L-Glutamate + H+ + NAD+ + Diphosphate  (cytosol)
   Genes: WP_071482188.1

2. Nicotinamide ribonucleotide phosphohydrolase, EC 3.1.3.5
   H2O + NMN => Phosphate + N Ribosylnicotinamide C11H15N2O5  (cytosol)
   Genes: WP_071479335.1 or WP_071480562.1

3. Purine nucleoside phosphorylase, EC 2.4.2.1
   Phosphate + N Ribosylnicotinamide C11H15N2O5 <=> H+ + Nicotinamide + Alpha-D-Ribose 1-phosphate  (cytosol)
   Genes: WP_071480863.1

4. Nucleotide phosphatase, EC 2.4.2.1
   H+ + Nicotinate + Alpha-D-Ribose 1-phosphate => Phosphate + Nicotinate D-ribonucleoside  (cytosol)

5. Nicotinate D-ribonucleotide synthase (ATP), EC 2.7.1.173
   ATP + Nicotinate D-ribonucleoside => ADP + H+ + Nicotinate D-ribonucleotide  (cytosol)
   Genes: WP_071479335.1 or WP_071480562.1